Organism: Mus musculus
Category: Metabolic
Propagated by homology from PW036380

Summary
A triglyceride (TG, triacylglycerol, TAG, or triacylglyceride) is an ester derived from glycerol and three fatty acids. Triglycerides are the main constituents of body fat in humans and other animals, as well as vegetable fat. They are also present in the blood to enable the bidirectional transference of adipose fat and blood glucose from the liver, and are a major component of human skin oils (Wikipedia). De novo biosynthesis of triglycerides is also known as the phosphatidic acid pathway, and it is mainly associated with the liver and adipose tissue. All membrane-localized enzymes are coloured dark green in the image. First, dihydroxyacetone phosphate (or glycerone phosphate) from glycolysis is used by the cytosolic enzyme glycerol-3-phosphate dehydrogenase [NAD(+)] to synthesize sn-glycerol 3-phosphate. Second, the mitochondrial outer membrane enzyme glycerol-3-phosphate acyltransferase esterifies an acyl-group to the sn-1 position of sn-glycerol 3-phosphate to form 1-acyl-sn-glycerol 3-phosphate (lysophosphatidic acid or LPA). The next three steps are localized to the endoplasmic reticulum membrane. The enzyme 1-acyl-sn-glycerol-3-phosphate acyltransferase converts LPA into phosphatidic acid (1,2-diacyl-sn-glycerol 3-phosphate) by esterifying an acyl-group to the sn-2 position of the glycerol backbone. Next, magnesium-dependent phosphatidate phosphatase catalyzes the conversion of phosphatidic acid into diacylglycerol. Last, the enzyme diacylglycerol O-acyltransferase synthesizes triacylglycerol from diacylglycerol and a fatty acyl-CoA.

Reactions
1. NADH + Dihydroxyacetone phosphate + Hydrogen Ion => NAD + Glycerol 3-phosphate; catalyst: Glycerol-3-phosphate dehydrogenase [NAD(+)], cytoplasmic (Gpd1)
2. Heneicosanoyl-CoA + Glycerol 3-phosphate => Coenzyme A + LPA(21:0/0:0); catalyst: Glycerol-3-phosphate acyltransferase 1, mitochondrial (Gpam)
3. Transport: LPA(21:0/0:0) [Mitochondrial Outer Membrane] => LPA(21:0/0:0) [Endoplasmic Reticulum Membrane]
4. Heneicosanoyl-CoA + LPA(21:0/0:0) => Coenzyme A + PA(21:0/21:0); catalyst: 1-acyl-sn-glycerol-3-phosphate acyltransferase beta (Agpat2)
5. Water + PA(21:0/21:0) => Phosphate + DG(21:0/21:0/0:0); catalyst: Phosphatidate phosphatase LPIN1 (Lpin1)
6. Isooctadecanoyl-CoA + DG(21:0/21:0/0:0) => Coenzyme A + TG(21:0/21:0/i-18:0); catalyst: Diacylglycerol O-acyltransferase 1 (Dgat1)

Linked pathways
Glycolysis via Dihydroxyacetone phosphate

Proteins
Diacylglycerol O-acyltransferase 1 (Dgat1, Q9Z2A7); Glycerol-3-phosphate acyltransferase 1, mitochondrial (Gpam, Q61586); Phosphatidate phosphatase LPIN1 (Lpin1, Q91ZP3); 1-acyl-sn-glycerol-3-phosphate acyltransferase beta (Agpat2, Q8K3K7); Glycerol-3-phosphate dehydrogenase [NAD(+)], cytoplasmic (Gpd1, P13707)

Metabolites
Coenzyme A; DG(21:0/21:0/0:0); Dihydroxyacetone phosphate; Glycerol 3-phosphate; Heneicosanoyl-CoA; Hydrogen Ion; Isooctadecanoyl-CoA; LPA(21:0/0:0); NAD; NADH; PA(21:0/21:0); Phosphate; TG(21:0/21:0/i-18:0); Water

References
PMID 8944226

Pathway: De Novo Triacylglycerol Biosynthesis TG(21:0/21:0/i-18:0) (SMP0102255, PW103295)